Halo-GEM_v1 (Halo-GEM): anhydromuropeptides recycling I;anhydromuropeptides recycling II
Organism: an organism that the file does not name
4 reactions and 4 genes.

reaction | equation | compartment | EC | gene rule | PMID
RXN0-5225: anhydro-N-acetylmuramoyl-L-alanine amidase;1,6-anhydro-N-acetylmuramoyl-L-alanine amidase | GlcNAc-1,6-anhMurNAc-L-Ala-gamma-D-Glu-DAP-D-Ala + H2O => N-acetyl-beta-D-glucosamine-1,6-anhydro-N-acetyl-beta-D-muramate + L-alanyl-gamma-D-glutamyl-meso-2,6-diaminopimeloyl-D-alanine | cytosol | 3.5.1.28 | TD01GL003064 | -
RXN0-5226: beta-N-acetylhexosaminidase;glcNAc-1,6-anhMurNAcaminidase | N-acetyl-beta-D-glucosamine-1,6-anhydro-N-acetyl-beta-D-muramate + H2O => 1,6-anhydro-N-acetyl-beta-muramate + N-acetyl-beta-D-glucosamine | cytosol | 3.2.1.52 | TD01GL001680 | -
RXN0-4621: anhydro-N-acetylmuramic acid kinase | ATP + 1,6-anhydro-N-acetyl-beta-muramate + H2O => ADP + N-acetyl-D-muramate 6-phosphate + H+ | cytosol | 2.7.1.170 | TD01GL000389 | -
RXN0-2361: UDP-N-acetylmuramate--L-alanyl-gamma-D-glutamyl-meso-2,6-diaminoheptandioate ligase;UDP-N-acetylmuramate:L-alanyl-gamma-D-glutamyl-meso-diaminopimelate ligase | ATP + L-alanyl-gamma-D-glutamyl-meso-diaminopimelate + UDP-N-acetyl-alpha-D-muramate => ADP + H+ + phosphate + UDP-N-acetyl-alpha-D-muramoyl-L-alanyl-gamma-D-glutamyl-meso-2,6-diaminopimelate | cytosol | 6.3.2.45 | TD01GL001553 | -

Genes: TD01GL001680, TD01GL003064, TD01GL000389, TD01GL001553